One subsystem of AGORA 1.03 Clostridium cadaveris AGR2141, a genome-scale metabolic model of Clostridium cadaveris AGR2141: 10 reactions and 7 genes.

- apoprotein + CoA → acyl carrier protein + H+ + adenosine 3,5-bismonophosphate(4-) in the cytosol. acyl-carrier protein synthase (EC 2.7.8.7), encoded by g.208696.CDS.1628.
- beta-alanine + ATP + (R)-Pantoate → AMP + H+ + (R)-Pantothenate + Diphosphate in the cytosol. pantothenate synthase (EC 6.3.2.1), encoded by g.208696.CDS.1954.
- ATP + (R)-Pantothenate → D-4-Phosphopantothenate + ADP + H+ in the cytosol. Pantothenate Kinase (EC 2.7.1.33), encoded by g.208696.CDS.3041.
- D-4-Phosphopantothenate + ATP + L-cysteine → N-((R)-4-Phosphopantothenoyl)-L-cysteine + AMP + H+ + Diphosphate in the cytosol. Phosphopantothenate-Cysteine Ligase (EC 6.3.2, 6.3.2.5), encoded by g.208696.CDS.1702.
- N-((R)-4-Phosphopantothenoyl)-L-cysteine + H+ → CO2 + Pantetheine 4-phosphate in the cytosol. Phosphopantothenoylcysteine Decarboxylase (EC 4.1.1.36), encoded by g.208696.CDS.1702 and g.208696.CDS.1702.
- ATP + H+ + Pantetheine 4-phosphate → Dephospho-CoA + Diphosphate in the cytosol. Phosphopantetheine Adenylyltransferase (Ec 2.7.7.3), encoded by g.208696.CDS.1017.
- ATP + Dephospho-CoA → ADP + CoA + H+ in the cytosol. Dephospho Coenzyme A Kinase (EC 2.7.1.24), encoded by g.208696.CDS.1623.
- D-4-Phosphopantothenate + CTP + L-cysteine → N-((R)-4-Phosphopantothenoyl)-L-cysteine + CMP + H+ + Diphosphate in the cytosol. (R)-4-Phosphopantothenate:L-Cysteine Ligase Ec:6.3.2.5, encoded by g.208696.CDS.1702.
- 2-Dehydropantoate ⇌ 3-methyl-2-oxobutanoate + formaldehyde in the cytosol. 2 dehydropantoate formaldehyde lyase 3 methyl 2 oxobutanoate forming, encoded by g.208696.CDS.1728.
- 3-methyl-2-oxobutanoate + H2O + 5,10-Methylenetetrahydrofolate → 2-Dehydropantoate + 5,6,7,8-Tetrahydrofolate in the cytosol. 3-methyl-2-oxobutanoate hydroxymethyltransferase (EC 2.1.2.11), encoded by g.208696.CDS.1728.

Genes: g.208696.CDS.1728, g.208696.CDS.1628, g.208696.CDS.1623, g.208696.CDS.1954, g.208696.CDS.3041, g.208696.CDS.1702, g.208696.CDS.1017

Subsystem: CoA synthesis